Pathway: Cyanoamino acid metabolism - Salmonella enterica subsp. enterica serovar Agona SL483
KEGG pathway sea00460
Organism: Salmonella enterica subsp. enterica serovar Agona SL483 (Prokaryotes > Bacteria > Enterobacteria > Salmonella)
Derived from the reference map by orthology, which does not show that the pathway is active here.
Class: Metabolism > Metabolism of other amino acids

## Reactions
* L-Aspartate => L-Asparagine. ATP + L-Aspartate + Ammonia <=> AMP + Diphosphate + L-Asparagine (R00483, EC 6.3.1.1). Catalysed by aspartate--ammonia ligase: asnA (SeAg_B4104).
* L-Asparagine => L-Aspartate. L-Asparagine + H2O <=> L-Aspartate + Ammonia (R00485, EC 3.5.1.1). Catalysed by L-asparaginase: ansA (SeAg_B1881), SeAg_B3269, SeAg_B3804; L-asparaginase / beta-aspartyl-peptidase: SeAg_B0888.
* 3-Cyano-L-alanine => gamma-Glutamyl-beta-cyanoalanine. 3-Cyano-L-alanine + L-Glutamate <=> gamma-Glutamyl-beta-cyanoalanine + H2O (R03970, EC 2.3.2.2). Catalysed by gamma-glutamyltranspeptidase / glutathione hydrolase: ggt (SeAg_B3753).
* 3-Aminopropiononitrile => gamma-Glutamyl-beta-aminopropiononitrile. 3-Aminopropiononitrile + L-Glutamate <=> gamma-Glutamyl-beta-aminopropiononitrile + H2O (R03971, EC 2.3.2.2). Catalysed by gamma-glutamyltranspeptidase / glutathione hydrolase: ggt.
* Dhurrin => (S)-4-Hydroxymandelonitrile. Dhurrin + H2O <=> (S)-4-Hydroxymandelonitrile + beta-D-Glucose (R10035, EC 3.2.1.21). Catalysed by beta-glucosidase: SeAg_B2311.
* Glycine <=> L-Serine. 5,10-Methylenetetrahydrofolate + Glycine + H2O <=> Tetrahydrofolate + L-Serine (R00945, EC 2.1.2.1). Catalysed by glycine hydroxymethyltransferase: glyA (SeAg_B2710).
* Prunasin => Mandelonitrile. Prunasin + H2O <=> Mandelonitrile + D-Glucose (R02558, EC 3.2.1.21). Catalysed by beta-glucosidase: SeAg_B2311.
* Amygdalin => Prunasin. Prunasin + D-Glucose <=> Amygdalin + H2O (R02985, EC 3.2.1.21). Catalysed by beta-glucosidase: SeAg_B2311.
* Lotaustralin => (2R)-2-Hydroxy-2-methylbutanenitrile. Lotaustralin + H2O <=> (2R)-2-Hydroxy-2-methylbutanenitrile + beta-D-Glucose (R10039, EC 3.2.1.21). Catalysed by beta-glucosidase: SeAg_B2311.
* Linamarin => Acetone cyanohydrin. Linamarin + H2O <=> Acetone cyanohydrin + beta-D-Glucose (R10040, EC 3.2.1.21). Catalysed by beta-glucosidase: SeAg_B2311.
